Central Metabolism in Sinorhizobium meliloti 1021
Subsystem of Smeli (Unsaif/metabolic_modelling_advancements), a genome-scale metabolic model of Sinorhizobium meliloti 1021. It holds 5 reactions and 11 genes.
The model file names no subsystems; reactions are grouped by the subsystem or pathway that their identifiers have in BiGG, VMH, KEGG or MetaCyc, so a group may be only a fragment of its pathway.

1. Glycerol-3-phosphate dehydrogenase (FAD), EC 1.1.99.5
   FAD + Glycerol 3-phosphate → Dihydroxyacetone phosphate + FADH2  (cytosol)
   Genes: NP_386338.1 or NP_437021.1

2. Gamma-hydroxybutyrate dehydrogenase (NADPH), EC 1.1.1.-, 1.1.1.
   H+ + NADPH + Succinic semialdehyde ⇌ Gamma-hydroxybutyrate + NADP+  (cytosol)
   Genes: NP_386429.1

3. Inositol 2-dehydrogenase, EC 1.1.1.18
   Myo-Inositol + NAD+ → H+ + NADH + 2-Inosose  (cytosol)
   Genes: NP_384229.1 or NP_384462.1 or NP_387301.2 or NP_437734.1

4. Pyruvate,phosphate dikinase., EC 2.7.9.1
   ATP + Phosphate + Pyruvate → AMP + H+ + Phosphoenolpyruvate + Diphosphate  (cytosol)
   Genes: NP_385038.1

5. Ribulose-bisphosphate carboxylase, EC 4.1.1.39
   CO2 + H2O + D-Ribulose 1,5-bisphosphate → 2 3-Phospho-D-glycerate + 2 H+  (cytosol)
   Genes: NP_436919.1 or (NP_436730.1 and NP_436731.1)

Genes: NP_386338.1, NP_437021.1, NP_386429.1, NP_384229.1, NP_384462.1, NP_387301.2, NP_437734.1, NP_385038.1, NP_436919.1, NP_436730.1, NP_436731.1